Murein Biosynthesis in an organism or community that the file does not name
Subsystem of iEC1364_W_unique_saku2 (ivanmm25/FLYCOP_tools), a genome-scale metabolic model of an organism or community that the file does not name. It holds 15 reactions and 10 genes.
The model file names no subsystems; reactions are grouped by the subsystem or pathway that their identifiers have in BiGG, VMH, KEGG or MetaCyc, so a group may be only a fragment of its pathway.

1. Murein polymerizing transglycosylase (MPTG)
   2 Undecaprenyl-diphospho-N-acetylmuramoyl-(N-acetylglucosamine)-L-ala-D-glu-meso-2,6-diaminopimeloyl-D-ala-D-ala [cytosol] => 2 Undecaprenyl diphosphate [cytosol] + 2 H+ [cytosol] + Two linked disacharide pentapeptide murein units (uncrosslinked, middle of chain) [periplasm]
   Genes: (ECW_m3651 and ECW_m1176) or (ECW_m0146 and ECW_m1176) or (ECW_m1176 and ECW_m2744)

2. Murein crosslinking transpeptidase 1A:(A2pm->D-ala) (periplasm) (MCTP1App)
   Two linked disacharide pentapeptide murein units (uncrosslinked, middle of chain) => Two disacharide linked murein units, pentapeptide crosslinked tetrapeptide (A2pm->D-ala) (middle of chain) + D-Alanine  (periplasm)
   Genes: ECW_m0083 or ECW_m0689 or ECW_m0146 or ECW_m3651

3. Murein D,D-carboxypeptidase (murein5px4p) (periplasm) (MDDCP1pp), EC 3.4.16.4
   Two disacharide linked murein units, pentapeptide crosslinked tetrapeptide (A2pm->D-ala) (middle of chain) + H2O => Two disacharide linked murein units, tetrapeptide corsslinked tetrapeptide (A2pm->D-ala) (middle of chain) + D-Alanine  (periplasm)
   Genes: ECW_m0686 or ECW_m3454 or ECW_m0897 or ECW_m2169

4. Murein L,D-carboxypeptidase (murein5px4p) (periplasm) (MLDCP1App), EC 3.4.17.13
   Two disacharide linked murein units, pentapeptide crosslinked tetrapeptide (A2pm->D-ala) (middle of chain) + H2O => Two disacharide linked murein units, tripeptide crosslinked tetrapeptide (A2pm->D-ala) (middle of chain) + D-Alanyl-D-alanine  (periplasm)

5. Murein crosslinking transpeptidase 1B:(A2pm->A2pm) (periplasm) (MCTP1Bpp)
   Two linked disacharide pentapeptide murein units (uncrosslinked, middle of chain) => D-Alanyl-D-alanine + Two disacharide linked murein units, pentapeptide corsslinked tripeptide (A2pm->A2pm) (middle of chain)  (periplasm)
   Genes: ECW_m0146 or ECW_m3651

6. Murein L,D-carboxypeptidase (murein5px3p) (periplasm) (MLDCP3App), EC 3.4.17.13
   H2O + Two disacharide linked murein units, pentapeptide corsslinked tripeptide (A2pm->A2pm) (middle of chain) => D-Alanyl-D-alanine + Two disacharide linked murein units, tripeptide crosslinked tripeptide (A2pm->A2pm) (middle of chain)  (periplasm)

7. Murein D,D-carboxypeptidase (murein5p5p) (periplasm) (MDDCP3pp), EC 3.4.16.4
   H2O + Two linked disacharide pentapeptide murein units (uncrosslinked, middle of chain) => D-Alanine + Two linked disacharide pentapeptide and tetrapeptide murein units (uncrosslinked, middle of chain)  (periplasm)
   Genes: ECW_m0686 or ECW_m3454 or ECW_m0897 or ECW_m2169

8. Murein D,D-carboxypeptidase (murein5p4p) (periplasm) (MDDCP4pp), EC 3.4.16.4
   H2O + Two linked disacharide pentapeptide and tetrapeptide murein units (uncrosslinked, middle of chain) => Two linked disacharide tetrapeptide murein units (uncrosslinked, middle of chain) + D-Alanine  (periplasm)
   Genes: ECW_m0686 or ECW_m3454 or ECW_m0897 or ECW_m2169

9. Murein L,D-carboxypeptidase (murein4p4p) (periplasm) (MLDCP1Bpp), EC 3.4.17.13
   Two linked disacharide tetrapeptide murein units (uncrosslinked, middle of chain) + H2O => D-Alanine + Two linked disacharide tetrapeptide and tripeptide murein units (uncrosslinked, middle of chain)  (periplasm)

10. Murein L,D-carboxypeptidase (murein4p3p) (periplasm) (MLDCP2Bpp), EC 3.4.17.13
   H2O + Two linked disacharide tetrapeptide and tripeptide murein units (uncrosslinked, middle of chain) => Two linked disacharide tripeptide murein units (uncrosslinked, middle of chain) + D-Alanine  (periplasm)

11. Murein polymerizing transglycosylase 2 (three linked units) (MPTG2)
   Two linked disacharide pentapeptide murein units (uncrosslinked, middle of chain) [periplasm] + Undecaprenyl-diphospho-N-acetylmuramoyl-(N-acetylglucosamine)-L-ala-D-glu-meso-2,6-diaminopimeloyl-D-ala-D-ala [cytosol] => Undecaprenyl diphosphate [cytosol] + H+ [cytosol] + Three linked disacharide pentapeptide murein units (uncrosslinked, middle of chain) [periplasm]
   Genes: (ECW_m3651 and ECW_m1176) or (ECW_m0146 and ECW_m1176) or (ECW_m1176 and ECW_m2744)

12. Murein crosslinking transpeptidase 1A:(A2pm->D-ala) (periplasm) (MCTP2App)
   Three linked disacharide pentapeptide murein units (uncrosslinked, middle of chain) => 2 D-Alanine + Three disacharide linked murein units (pentapeptide crosslinked tetrapeptide (A2pm->D-ala) tetrapeptide corsslinked tetrapeptide (A2pm->D-ala)) (middle of chain)  (periplasm)
   Genes: ECW_m0083 or ECW_m0689 or ECW_m3651 or ECW_m0146

13. Murein D,D-carboxypeptidase (murein5px4px4p) (periplasm) (MDDCP2pp), EC 3.4.16.4
   H2O + Three disacharide linked murein units (pentapeptide crosslinked tetrapeptide (A2pm->D-ala) tetrapeptide corsslinked tetrapeptide (A2pm->D-ala)) (middle of chain) => Three disacharide linked murein units (tetrapeptide crosslinked tetrapeptide (A2pm->D-ala) & tetrapeptide corsslinked tetrapeptide (A2pm->D-ala)) (middle of chain) + D-Alanine  (periplasm)
   Genes: ECW_m0686 or ECW_m3454 or ECW_m0897 or ECW_m2169

14. Murein L,D-carboxypeptidase (murein5p5p) (periplasm) (MLDCP2App), EC 3.4.17.13
   H2O + Two linked disacharide pentapeptide murein units (uncrosslinked, middle of chain) => D-Alanyl-D-alanine + Two linked disacharide pentapeptide and tripeptide murein units (uncrosslinked, middle of chain)  (periplasm)

15. Murein D,D-carboxypeptidase (murein5p3p) (periplasm) (MDDCP5pp), EC 3.4.16.4
   H2O + Two linked disacharide pentapeptide and tripeptide murein units (uncrosslinked, middle of chain) => D-Alanine + Two linked disacharide tetrapeptide and tripeptide murein units (uncrosslinked, middle of chain)  (periplasm)
   Genes: ECW_m0686 or ECW_m3454 or ECW_m0897 or ECW_m2169

Genes: ECW_m0083, ECW_m0689, ECW_m0146, ECW_m3651, ECW_m0686, ECW_m3454, ECW_m0897, ECW_m2169, ECW_m1176, ECW_m2744